Cardiolipin Biosynthesis CL(a-13:0/i-22:0/i-13:0/i-13:0) (SMP0048610, PW049517)

Organism: Homo sapiens
Category: Disease

Summary:
Cardiolipin (CL) is an important component of the inner mitochondrial membrane where it constitutes about 20% of the total lipid composition. It is essential for the optimal function of numerous enzymes that are involved in mitochondrial energy metabolism. (Wikipedia) Cardiolipin biosynthesis occurs mainly in the mitochondria, but there also exists an alternative synthesis route for CDP-diacylglycerol that takes place in the endoplasmic reticulum. This second route may supplement this pathway. All membrane-localized enzymes are coloured dark green in the image. First, dihydroxyacetone phosphate (or glycerone phosphate) from glycolysis is used by the cytosolic enzyme glycerol-3-phosphate dehydrogenase [NAD(+)] to synthesize sn-glycerol 3-phosphate. Second, the mitochondrial outer membrane enzyme glycerol-3-phosphate acyltransferase esterifies an acyl-group to the sn-1 position of sn-glycerol 3-phosphate to form 1-acyl-sn-glycerol 3-phosphate (lysophosphatidic acid or LPA). Third, the enzyme 1-acyl-sn-glycerol-3-phosphate acyltransferase converts LPA into phosphatidic acid (PA or 1,2-diacyl-sn-glycerol 3-phosphate) by esterifying an acyl-group to the sn-2 position of the glycerol backbone. PA is then transferred to the inner mitochondrial membrane to continue cardiolipin synthesis. Fourth, magnesium-dependent phosphatidate cytidylyltransferase catalyzes the conversion of PA into CDP-diacylglycerol. Fifth, CDP-diacylglycerol--glycerol-3-phosphate 3-phosphatidyltransferase synthesizes phosphatidylglycerophosphate (PGP). Sixth, phosphatidylglycerophosphatase and protein-tyrosine phosphatase dephosphorylates PGP to form phosphatidylglycerol (PG). Last, cardiolipin synthase catalyzes the synthesis of cardiolipin by transferring a phosphatidyl group from a second CDP-diacylglycerol to PG. It requires a divalent metal cation cofactor. Newly synthesized cardiolipins undergo remodeling, a process carried out by the enzyme tafazzin. A mutated tafazzin gene disrupts this post-synthetic remodeling and causes Barth syndrome (BTHS), an X-linked human disease (PMID: 16973164). BTHS patients seem to lack acyl specificity and consequently, many potential cardiolipin species can exist (PMID: 16226238).

Proteins:
Phosphatidate cytidylyltransferase 2 (CDS2, O95674); Cardiolipin synthase (CRLS1, Q9UJA2); CDP-diacylglycerol--glycerol-3-phosphate 3-phosphatidyltransferase, mitochondrial (PGS1, Q32NB8); Glycerol-3-phosphate acyltransferase 1, mitochondrial (GPAM, Q9HCL2); Glycerol-3-phosphate dehydrogenase [NAD(+)], cytoplasmic (GPD1, P21695); Phosphatidylglycerophosphatase and protein-tyrosine phosphatase 1 (PTPMT1, Q8WUK0); 1-acyl-sn-glycerol-3-phosphate acyltransferase epsilon (AGPAT5, Q9NUQ2)

Metabolites:
Anteisotridecanoyl-CoA; CDP-DG(a-13:0/i-22:0); CDP-DG(i-13:0/i-13:0); CL(a-13:0/i-22:0/i-13:0/i-13:0); Coenzyme A; Cytidine monophosphate; Cytidine triphosphate; Dihydroxyacetone phosphate; Glycerol 3-phosphate; Hydrogen Ion; Isodocosanoyl-CoA; LPA(a-13:0/0:0); NAD; NADH; PA(a-13:0/i-22:0); PG(a-13:0/i-22:0); PGP(a-13:0/i-22:0); Phosphate; Pyrophosphate; Water

Steps:
1. NADH + Dihydroxyacetone phosphate + Hydrogen Ion => NAD + Glycerol 3-phosphate; enzyme: Glycerol-3-phosphate dehydrogenase [NAD(+)], cytoplasmic (GPD1)
2. Anteisotridecanoyl-CoA + Glycerol 3-phosphate => Coenzyme A + LPA(a-13:0/0:0); enzyme: Glycerol-3-phosphate acyltransferase 1, mitochondrial (GPAM)
3. LPA(a-13:0/0:0) + Isodocosanoyl-CoA => Coenzyme A + PA(a-13:0/i-22:0); enzyme: 1-acyl-sn-glycerol-3-phosphate acyltransferase epsilon (AGPAT5)
4. Cytidine triphosphate + PA(a-13:0/i-22:0) => CDP-DG(a-13:0/i-22:0) + Pyrophosphate; enzyme: Phosphatidate cytidylyltransferase 2 (CDS2); EC 2.7.7.41
5. CDP-DG(a-13:0/i-22:0) + Glycerol 3-phosphate => PGP(a-13:0/i-22:0) + Cytidine monophosphate; enzyme: CDP-diacylglycerol--glycerol-3-phosphate 3-phosphatidyltransferase, mitochondrial (PGS1); EC 2.7.8.5
6. PGP(a-13:0/i-22:0) + Water => PG(a-13:0/i-22:0) + Phosphate; enzyme: Phosphatidylglycerophosphatase and protein-tyrosine phosphatase 1 (PTPMT1)
7. CDP-DG(i-13:0/i-13:0) + PG(a-13:0/i-22:0) => Cytidine monophosphate + CL(a-13:0/i-22:0/i-13:0/i-13:0); enzyme: Cardiolipin synthase (CRLS1)

Linked pathways:
Glycolysis via Dihydroxyacetone phosphate

References:
PMID 16678169, PMID 21173190, PMID 22409430, PMID 18238778, PMID 16460752, PMID 24549054, PMID 7772607, PMID 14702039, PMID 17974005